# Cardiolipin Biosynthesis CL(20:4(5Z,8Z,11Z,14Z)/18:1(9Z)/18:4(6Z,9Z,12Z,15Z)/18:1(9Z)) (SMP0240971)

Organism: Homo sapiens
Category: Metabolite Pathway / Metabolic

## Summary
Cardiolipin (CL) is an important component of the inner mitochondrial membrane where it constitutes about 20% of the total lipid composition. It is essential for the optimal function of numerous enzymes that are involved in mitochondrial energy metabolism (Wikipedia). Cardiolipin biosynthesis occurs mainly in the mitochondria, but there also exists an alternative synthesis route for CDP-diacylglycerol that takes place in the endoplasmic reticulum. This second route may supplement this pathway. All membrane-localized enzymes are coloured dark green in the image. First, dihydroxyacetone phosphate (or glycerone phosphate) from glycolysis is used by the cytosolic enzyme glycerol-3-phosphate dehydrogenase [NAD(+)] to synthesize sn-glycerol 3-phosphate. Second, the mitochondrial outer membrane enzyme glycerol-3-phosphate acyltransferase esterifies an acyl-group to the sn-1 position of sn-glycerol 3-phosphate to form 1-acyl-sn-glycerol 3-phosphate (lysophosphatidic acid or LPA). Third, the enzyme 1-acyl-sn-glycerol-3-phosphate acyltransferase converts LPA into phosphatidic acid (PA or 1,2-diacyl-sn-glycerol 3-phosphate) by esterifying an acyl-group to the sn-2 position of the glycerol backbone. PA is then transferred to the inner mitochondrial membrane to continue cardiolipin synthesis. Fourth, magnesium-dependent phosphatidate cytidylyltransferase catalyzes the conversion of PA into CDP-diacylglycerol. Fifth, CDP-diacylglycerol--glycerol-3-phosphate 3-phosphatidyltransferase synthesizes phosphatidylglycerophosphate (PGP). Sixth, phosphatidylglycerophosphatase and protein-tyrosine phosphatase dephosphorylates PGP to form phosphatidylglycerol (PG). Last, cardiolipin synthase catalyzes the synthesis of cardiolipin by transferring a phosphatidyl group from a second CDP-diacylglycerol to PG. It requires a divalent metal cation cofactor.

## Reactions among these elements
1. Dihydroxyacetone phosphate + NADH => Glycerol 3-phosphate + NAD; catalyst: Glycerol-3-phosphate dehydrogenase [NAD(+)], cytoplasmic (GPD1)
2. Arachidonyl-CoA + Glycerol 3-phosphate => Coenzyme A + LysoPA(20:4(5Z,8Z,11Z,14Z)/0:0); catalyst: Glycerol-3-phosphate acyltransferase (GPAM)
3. LysoPA(20:4(5Z,8Z,11Z,14Z)/0:0) + Oleoyl-CoA => PA(20:4(5Z,8Z,11Z,14Z)/18:1(9Z)) + Coenzyme A; catalyst: 1-Acyl-sn-glycerol-3-phosphate acyltransferase epsilon (AGPAT5)
4. Cytidine triphosphate + PA(20:4(5Z,8Z,11Z,14Z)/18:1(9Z)) => Pyrophosphate + CDP-DG(20:4(5Z,8Z,11Z,14Z)/18:1(9Z)); catalyst: Phosphatidate cytidylyltransferase 2 (CDS2)
5. CDP-DG(20:4(5Z,8Z,11Z,14Z)/18:1(9Z)) + Glycerol 3-phosphate => PGP(20:4(5Z,8Z,11Z,14Z)/18:1(9Z)) + Cytidine monophosphate; catalyst: CDP-diacylglycerol--glycerol-3-phosphate 3-phosphatidyltransferase, mitochondrial (PGS1)

## Proteins
Glycerol-3-phosphate dehydrogenase [NAD(+)], cytoplasmic (GPD1, P21695); 1-Acyl-sn-glycerol-3-phosphate acyltransferase epsilon (AGPAT5, Q9NUQ2); Phosphatidate cytidylyltransferase 2 (CDS2, O95674); CDP-diacylglycerol--glycerol-3-phosphate 3-phosphatidyltransferase, mitochondrial (PGS1, Q32NB8); Phosphatidylglycerophosphatase and protein-tyrosine phosphatase 1 (PTPMT1, Q8WUK0); Cardiolipin synthase (CRLS1, Q9UJA2); Glycerol-3-phosphate acyltransferase

## Genes in the diagram
GPAM

## Metabolites
Arachidonyl-CoA; CDP-DG(20:4(5Z,8Z,11Z,14Z)/18:1(9Z)); Coenzyme A; Cytidine monophosphate; Cytidine triphosphate; Dihydroxyacetone phosphate; Glycerol 3-phosphate; Hydrogen Ion; LysoPA(20:4(5Z,8Z,11Z,14Z)/0:0); NAD; NADH; Oleoyl-CoA; PA(20:4(5Z,8Z,11Z,14Z)/18:1(9Z)); PG(16:0/16:0); PGP(20:4(5Z,8Z,11Z,14Z)/18:1(9Z)); Phosphate; Pyrophosphate; Water

## References
PMID 16678169, PMID 21173190, PMID 22409430, PMID 18238778, PMID 16460752, PMID 24549054, PMID 7772607, PMID 14702039, PMID 17974005